Lactobacillus sp. HMSC25A02 (Tjmoutinho/Lactobacillus): Valine, leucine and isoleucine degradation
Organism: Lactobacillus sp. HMSC25A02
13 reactions and 5 genes.
The model file names no subsystems; reactions are grouped by the subsystem or pathway that their identifiers have in BiGG, VMH, KEGG or MetaCyc, so a group may be only a fragment of its pathway.

1. 2-methylpropanoyl-CoA:enzyme N6-(dihydrolipoyl)lysine S-(2-methylpropanoyl)transferase, EC 2.3.1.168
   Dihydrolipoamide + Isobutyryl-CoA <-> CoA + S-(2-Methylpropionyl)-dihydrolipoamide  (cytosol)
   Genes: 1581063_._3_._peg_._2220

2. rxn07431, EC 1.2.4.4
   Lipoamide + 2-Methyl-1-hydroxypropyl-TPP <-> TPP + S-(2-Methylpropionyl)-dihydrolipoamide  (cytosol)
   Genes: 1581063_._3_._peg_._2221 and 1581063_._3_._peg_._2222

3. rxn07434, EC 1.2.4.4
   TPP + H+ + 3MOP -> CO2 + 2-Methyl-1-hydroxybutyl-TPP  (cytosol)
   Genes: 1581063_._3_._peg_._2221 and 1581063_._3_._peg_._2222

4. rxn07435, EC 1.2.4.4
   Lipoamide + 2-Methyl-1-hydroxybutyl-TPP <-> TPP + S-(2-Methylbutanoyl)-dihydrolipoamide-E  (cytosol)
   Genes: 1581063_._3_._peg_._2221 and 1581063_._3_._peg_._2222

5. rxn07433, EC 1.2.4.4
   Lipoamide + 3-Methyl-1-hydroxybutyl-TPP <-> TPP + S-(3-Methylbutanoyl)-dihydrolipoamide-E  (cytosol)
   Genes: 1581063_._3_._peg_._2221 and 1581063_._3_._peg_._2222

6. rxn07430, EC 1.2.4.4
   TPP + H+ + 3-Methyl-2-oxobutanoate -> CO2 + 2-Methyl-1-hydroxypropyl-TPP  (cytosol)
   Genes: 1581063_._3_._peg_._2221 and 1581063_._3_._peg_._2222

7. rxn07432, EC 1.2.4.4
   TPP + H+ + 4MOP -> CO2 + 3-Methyl-1-hydroxybutyl-TPP  (cytosol)
   Genes: 1581063_._3_._peg_._2221 and 1581063_._3_._peg_._2222

8. 3-methylbutanoyl-CoA:enzyme N6-(dihydrolipoyl)lysine S-(3-methylbutanoyl)transferase, EC 2.3.1.168
   Dihydrolipoamide + Isovaleryl-CoA <-> CoA + S-(3-Methylbutanoyl)-dihydrolipoamide-E  (cytosol)
   Genes: 1581063_._3_._peg_._2220

9. (S)-2-methylbutanoyl-CoA:enzyme N6-(dihydrolipoyl)lysine S-(2-methylbutanoyl)transferase, EC 2.3.1.168
   Dihydrolipoamide + 2-Methylbutyryl-CoA <-> CoA + S-(2-Methylbutanoyl)-dihydrolipoamide-E  (cytosol)
   Genes: 1581063_._3_._peg_._2220

10. L-Isoleucine:2-oxoglutarate aminotransferase, EC 2.6.1.42
   2-Oxoglutarate + L-Isoleucine <-> L-Glutamate + 3MOP  (cytosol)
   Genes: 1581063_._3_._peg_._234

11. L-Valine:2-oxoglutarate aminotransferase, EC 2.6.1.42, 2.6.1.6
   2-Oxoglutarate + L-Valine <-> L-Glutamate + 3-Methyl-2-oxobutanoate  (cytosol)
   Genes: 1581063_._3_._peg_._234

12. L-Leucine:2-oxoglutarate aminotransferase, EC 2.6.1.42, 2.6.1.6, 2.6.1.67
   2-Oxoglutarate + L-Leucine <-> L-Glutamate + 4MOP  (cytosol)
   Genes: 1581063_._3_._peg_._234

13. acetyl-CoA:propanoyl-CoA 2-C-acetyltransferase, EC 2.3.1.16, 2.3.1.9
   Acetyl-CoA + Propionyl-CoA <-> CoA + 2-Methylacetoacetyl-CoA  (cytosol)
   Genes: 1581063_._3_._peg_._2631

Genes: 1581063_._3_._peg_._2221, 1581063_._3_._peg_._2222, 1581063_._3_._peg_._2220, 1581063_._3_._peg_._234, 1581063_._3_._peg_._2631